SRR9219985.asm1 (Gibbons-Lab/2021_microbiome_course_data): Galactose metabolism
Organism: an organism or community that the file does not name
4 reactions and 3 genes.
The model file names no subsystems; reactions are grouped by the subsystem or pathway that their identifiers have in BiGG, VMH, KEGG or MetaCyc, so a group may be only a fragment of its pathway.

1. Galactose-6-phosphate isomerase (GAL6PI)
   D-Galactose 6-phosphate ⇌ D-Tagatose 6-phosphate  (cytosol)
   Genes: k141_215_32
   MetaNetX MNXR99928

2. CT6PT
   CTP + D-Tagatose 6-phosphate → CDP + H+ + D-Tagatose 1,6-biphosphate  (cytosol)
   Genes: k141_109_48

3. UT6PT
   D-Tagatose 6-phosphate + UTP → H+ + D-Tagatose 1,6-biphosphate + UDP  (cytosol)
   Genes: k141_109_48

4. Galactose 1 phosphate uridylyltransferase (GALT), EC 2.7.7.10, 2.7.7.64
   Alpha-D-Galactose 1-phosphate + H+ + UTP ⇌ Diphosphate + UDPgalactose  (cytosol)
   Genes: k141_251_195
   Rhea 14209, 14210; KEGG R00502; MetaNetX MNXR100014